Biotin metabolism in Clostridium sp. CAG:299
Subsystem of 1262792.0 (lanl/friendlyNets), a genome-scale metabolic model of Clostridium sp. CAG:299. It holds 4 reactions and 3 genes.
The model file names no subsystems; reactions are grouped by the subsystem or pathway that their identifiers have in BiGG, VMH, KEGG or MetaCyc, so a group may be only a fragment of its pathway.

1. Biotin:CoA ligase (AMP-forming), EC 6.2.1.11, 6.3.4.10, 6.3.4.11
   BIOT + ATP => PPi + Biotinyl-5-AMP  (cytosol)
   Genes: CDD44201.1

2. Biotinyl-5'-AMP:apo-[carboxylase] ligase (AMP-forming), EC 6.3.4.10, 6.3.4.11, 6.3.4.15
   Biotinyl-5-AMP + Apo-[carboxylase] <=> AMP + H+ + Holo-[carboxylase]  (cytosol)
   Genes: CDD44201.1

3. S-Adenosyl-L-methionine:8-amino-7-oxononanoate aminotransferase, EC 2.6.1.62
   8-Amino-7-oxononanoate + S-Adenosyl-L-methionine <=> 7-8-Diaminononanoate + S-Adenosyl-4-methylthio-2-oxobutanoate  (cytosol)
   Genes: CDD44666.1

4. 7,8-Diaminononanoate:carbon-dioxide cyclo-ligase, EC 6.3.3.3
   ATP + CO2 + 7-8-Diaminononanoate => Dethiobiotin + ADP + Phosphate + 3 H+  (cytosol)
   Genes: CDD44665.1

Genes: CDD44201.1, CDD44666.1, CDD44665.1